blankName (QuantitativeBiology/ai-hackathon-humangem): Sphingolipid metabolism
Organism: Homo sapiens
131 reactions and 130 genes.

reaction | equation | compartment | EC | gene rule | PMID
Palmitoyl-CoA:L-serine C-palmitoyltransferase (decarboxylating) | H+ + palmitoyl-CoA + serine => 3-dehydrosphinganine + CO2 + CoA | cytosol | 2.3.1.50 | SPTLC1 and SPTLC2 and SPTLC3 | 17023427, 9363775, 17331073, 11242114, 10722674, 12704216, 1317856
Sphinganine:NADP+ 3-oxidoreductase | 3-dehydrosphinganine + H+ + NADPH => NADP+ + sphinganine | cytosol | 1.1.1.102 | KDSR | 15328338, 1317856
ATP:sphinganine 1-phosphotransferase | ATP + sphinganine => ADP + H+ + sphinganine-1-phosphate | cytosol | 2.7.1.91 | SPHK2 or DBP or SPHK1 | 10947957, 10751414, 10802064, 11410609, 2061324
3-sn-phosphatidate phosphohydrolase | H2O + sphinganine-1-phosphate => Pi + sphinganine | cytosol | 3.1.3.4 | PLPP1 or LPIN2 or LPIN3 or LPIN1 or PLPP2 or PLPP3 | 12411432, 12815058, 7575445
MAR00750 | sphinganine + acyl-CoA pool => CoA + dihydroceramide pool + H+ | cytosol | 2.3.1.24 | CERS4 or CERS5 or CERS2 or CERS3 or CERS6 or CERS1 | 16793762, 16100120, 18165233, 1317856, 9655376
dihydroceramide,ferrocytochrome b5:oxygen oxidoreductase (C4-hydroxylating) | dihydroceramide pool + H+ + NADPH + O2 => H2O + NADP+ + phytoceramide pool | cytosol | 1.14.-.- | DEGS1 or DEGS2 | 15063729
Phytoceramide amidohydrolase | H2O + phytoceramide pool => phytosphingosine + fatty acid pool | cytosol | 3.5.1.23 | ACER3 or ASAH1 or ACER1 or ACER2 or ASAH2 | 11356846
Sphingosine Kinase 1 | ATP + phytosphingosine => ADP + H+ + Phytosphingosine-1-Phosphate | cytosol | - | SPHK1 | -
Sphingosine-1-Phosphate Lyase 1 (Phytosphingosine-1-Phosphate, Cytosol) | Phytosphingosine-1-Phosphate => ethanolamine-phosphate + 2-Hydroxyhexadecanal | cytosol | - | - | -
Sphinganine-1-phosphate pamlmitaldehyde-lyase | ethanolamine-phosphate + hexadecanal => sphinganine-1-phosphate | cytosol | 4.1.2.27 | SGPL1 | 8558101, 11018465, 2061324, 5432798
N-acylsphingosine amidohydrolase | dihydroceramide pool + H2O <=> sphinganine + fatty acid pool | cytosol | 3.5.1.23 | ACER3 or ASAH1 or ACER1 or ACER2 or ASAH2 | 12133002, 4475632, 5810070
MAR00754 | dihydroceramide pool + H+ + NADPH + O2 => ceramide pool + 2 H2O + NADP+ | cytosol | 1.14.-.- | DEGS1 or DEGS2 | 11937514, 9188692, 16137923, 9312549, 9677340, 8449895, 10880336, 10722759, 11937514, 8449895, 11937514, 10722759, 11937514, 8449895, 10880336, 10722759, 10880336
ceramide:phosphatidylcholine cholinephosphotransferase | ceramide pool + PC-LD pool => 1,2-diacylglycerol-LD-PC pool + SM pool | cytosol | 2.7.8.27 | SGMS2 or SGMS1 | 17449912, 14685263, 19233134, 4339164, 4817756, 17982138
Sphingomyelin cholinephosphohydrolase | H2O + SM pool => ceramide pool + H+ + phosphocholine | cytosol | 3.1.4.12 | SMPD3 or SMPD2 or SMPD4 or SMPD1 or ENPP7 | 10823942, 12885774, 37279
acyl-CoA:sphingosine N-acyltransferase | ceramide pool + CoA + H+ => sphingosine + acyl-CoA pool | cytosol | 2.3.1.24 | CERS4 or CERS5 or CERS2 or CERS3 or CERS6 or CERS1 | 17713573, 1317856, 9655376
ATP:sphingosine 1-phosphotransferase | ATP + sphingosine => ADP + H+ + sphingosine-1-phosphate | cytosol | 2.7.1.91 | SPHK2 or DBP or SPHK1 | 10947957, 10751414, 10802064, 11410609, 2061324
3-sn-phosphatidate phosphohydrolase | H2O + sphingosine-1-phosphate => Pi + sphingosine | cytosol | 3.1.3.4 | PLPP1 or LPIN2 or LPIN3 or LPIN1 or PLPP2 or PLPP3 | 9705349
sphingosine-1-phosphate palmitaldehyde-lyase (phosphoethanolamine-forming) | sphingosine-1-phosphate => ethanolamine-phosphate + hexadecenal | cytosol | 4.1.2.27 | SGPL1 | 18558101, 11018465, 2061324, 5432798
hexadecanal:NADP+ delta2-oxidoreductase | H+ + hexadecenal + NADPH => hexadecanal + NADP+ | cytosol | 1.3.1.27 | - | -
ATP:ceramide 1-phosphotransferase | ATP + ceramide pool => ADP + ceramide-1P pool + H+ | cytosol | 2.7.1.138 | CERK | 11956206
3-sn-phosphatidate phosphohydrolase | ceramide-1P pool + H2O => ceramide pool + Pi | cytosol | 3.1.3.4 | PLPP1 or LPIN2 or PLPPR2 or PLPPR4 or PLPPR3 or LPIN3 or LPIN1 or PLPP2 or PLPP5 or PLPP3 or PLPP4 | 8403799
UDP-glucose:N-acylsphingosine D-glucosyltransferase | ceramide pool + UDP-glucose => glucosylceramide pool + H+ + UDP | cytosol | 2.4.1.80 | UGCG | 10856719
D-Glucosyl-N-acylsphingosine glucohydrolase | glucosylceramide pool + H2O => ceramide pool + glucose | cytosol | 3.2.1.45 | GBA2 or GBA1 or GBA3 | 12133002, 4475632, 5810070
Ceramide Diffusion | ceramide pool [extracellular] <=> ceramide pool [cytosol] | several | - | - | -
MAR08245 | H2O + SM pool => sphingosylphosphorylcholine + fatty acid pool | cytosol | - | - | -
MAR08246 | H2O + sphingosylphosphorylcholine => H+ + phosphocholine + sphingosine | cytosol | 3.1.4.12 | SMPD3 or SMPD2 or SMPD4 or SMPD1 or ENPP7 | -
MAR08219 | dihydroceramide pool + NADP+ => ceramide pool + H+ + NADPH | cytosol | - | DEGS1 or DEGS2 | -
MAR08220 | dihydroceramide pool + FAD => ceramide pool + FADH2 | cytosol | - | DEGS1 or DEGS2 | -
MAR03238 | dihydroceramide pool + H+ + NADH + O2 => ceramide pool + 2 H2O + NAD+ | cytosol | - | - | 10722759, 10880336, 11937514, 8449895
Sphingolipid C-4 Hydroxylase (Des2) | dihydroceramide pool + H+ + NADPH + O2 => H2O + NADP+ + Phytoceramide | cytosol | - | DEGS2 | -
MAR00763 | CDP-choline + ceramide pool <=> CMP + H+ + SM pool | endoplasmic reticulum | 2.7.8.3 | - | 10856719, 13610834
3-sn-phosphatidate phosphohydrolase | H2O + sphingosine-1-phosphate => Pi + sphingosine | extracellular | 3.1.3.4 | PLPP1 or PLPP2 or PLPP3 | 9705349
UDP-alpha-D-galactose:beta-D-glucosyl-(1<->1)-ceramide 4-beta-D-galactosyltransferase | glucosylceramide pool + UDP-galactose => H+ + LacCer pool + UDP | Golgi apparatus | 2.4.1.- | B3GNT3 | -
MAR08148 | LacCer pool + UDP-galactose => globotriaosylceramide + H+ + UDP | Golgi apparatus | 2.4.1.228 | A4GALT | -
MAR08149 | globotriaosylceramide + UDP-N-acetyl-D-galactosamine => globoside + H+ + UDP | Golgi apparatus | 2.4.1.79 | B3GALNT1 | -
MAR08150 | globoside + UDP-galactose => galactosylgloboside + H+ + UDP | Golgi apparatus | 2.4.1.- | B3GALT5 | -
MAR08151 | galactosylgloboside + UDP-N-acetylglucosamine => glcnac-gal-globoside + H+ + UDP | Golgi apparatus | 2.4.1.- | B3GNT3 | -
MAR08152 | glcnac-gal-globoside + UDP-galactose => gal-glcnac-gal-globoside + H+ + UDP | Golgi apparatus | 2.4.1.- | B3GNT3 | -
MAR08155 | CMP-N-acetylneuraminate + galactosylgloboside => CMP + H+ + sialyl-galactosylgloboside | Golgi apparatus | 2.4.99.4 | ST3GAL1 or ST3GAL4 or ST3GAL2 | -
MAR08156 | CMP-N-acetylneuraminate + sialyl-galactosylgloboside => CMP + H+ + sialyl(1,3)-sialyl(2,6)-galactosylgloboside | Golgi apparatus | 2.4.99.- | ST6GALNAC2 | -
MAR08159 | CMP-N-acetylneuraminate + sialyl-galactosylgloboside => CMP + H+ + sialyl(2,3)-sialyl(2,6)-galactosylgloboside | Golgi apparatus | 2.4.99.- | ST6GALNAC2 | -
MAR08162 | CMP-N-acetylneuraminate + sialyl-galactosylgloboside => CMP + disialylgalactosylgloboside + H+ | Golgi apparatus | 2.4.99.8 | ST8SIA1 | -
MAR08221 | galactosylgloboside + GDP-L-fucose => fucosyl-galactosylgloboside + GDP + H+ | Golgi apparatus | 2.4.1.69 | FUT1 or FUT2 | -
MAR08194 | globoside + N-acetylgalactosamine => beta-GalNAc-globoside + H2O | Golgi apparatus | 2.4.1.- | B3GNT3 | -
MAR08198 | globoside + UDP-N-acetyl-D-galactosamine => alpha-GalNAc-globoside + H+ + UDP | Golgi apparatus | 2.4.1.88 | GBGT1 | -
MAR08249 | globotriaosylceramide + UDP-galactose => galthcrm heparan sulfate + H+ + UDP | Golgi apparatus | 2.4.1.- | B3GNT3 | -
MAR08250 | galthcrm heparan sulfate + UDP-galactose => galgalthcrm heparan sulfate + H+ + UDP | Golgi apparatus | 2.4.1.- | B3GNT3 | -
MAR08251 | galgalthcrm heparan sulfate + UDP-galactose => galgalgalthcrm heparan sulfate + H+ + UDP | Golgi apparatus | 2.4.1.- | B3GNT3 | -
MAR08165 | LacCer pool + UDP-N-acetyl-D-galactosamine => GA2 + H+ + UDP | Golgi apparatus | 2.4.1.92 | B4GALNT1 | -
MAR08166 | GA2 + UDP-galactose => GA1 + H+ + UDP | Golgi apparatus | 2.4.1.62 | B3GALT4 | -
MAR08167 | CMP-N-acetylneuraminate + GA1 => CMP + GM1b + H+ | Golgi apparatus | 2.4.99.4 | ST3GAL1 or ST3GAL4 or ST3GAL2 | -
MAR08168 | CMP-N-acetylneuraminate + GM1b => CMP + GD1alpha + H+ | Golgi apparatus | 2.4.99.-, 2.4.99.7 | ST6GALNAC5 or ST6GALNAC4 or ST6GALNAC6 or ST6GALNAC3 | -
MAR08169 | CMP-N-acetylneuraminate + GD1alpha => CMP + GT1aalpha + H+ | Golgi apparatus | 2.4.99.- | ST6GALNAC2 | -
MAR08170 | CMP-N-acetylneuraminate + GT1aalpha => CMP + GQ1balpha + H+ | Golgi apparatus | 2.4.99.- | ST6GALNAC2 | -
MAR08171 | CMP-N-acetylneuraminate + GM1b => CMP + GD1c + H+ | Golgi apparatus | 2.4.99.- | ST8SIA5 | 9199191
MAR08172 | CMP-N-acetylneuraminate + GA2 => CMP + GM2alpha + H+ | Golgi apparatus | 2.4.99.- | ST6GALNAC2 | -
MAR08173 | GM2alpha + UDP-galactose => GM1alpha + H+ + UDP | Golgi apparatus | 2.4.1.- | B3GNT3 | -
MAR08174 | CMP-N-acetylneuraminate + GM1alpha => CMP + GD1beta + H+ | Golgi apparatus | 2.4.99.- | ST6GALNAC2 | -
MAR08184 | CMP-N-acetylneuraminate + LacCer pool => CMP + GM3 + H+ | Golgi apparatus | 2.4.99.9 | ST3GAL5 | -
MAR08179 | CMP-N-acetylneuraminate + GM3 => CMP + GD3 + H+ | Golgi apparatus | - | ST8SIA1 | -
MAR08180 | CMP-N-acetylneuraminate + GD3 => CMP + GT3 + H+ | Golgi apparatus | 2.4.99.- | ST8SIA5 | 9199191
MAR08192 | GT3 + UDP-N-acetyl-D-galactosamine => GT2 + H+ + UDP | Golgi apparatus | 2.4.1.92 | B4GALNT1 | -
MAR08187 | GT2 + UDP-galactose => GT1c + H+ + UDP | Golgi apparatus | 2.4.1.62 | B3GALT4 | -
MAR08176 | CMP-N-acetylneuraminate + GT1c => CMP + GQ1c + H+ | Golgi apparatus | 2.4.99.- | ST6GALNAC2 | -
MAR08177 | CMP-N-acetylneuraminate + GQ1c => CMP + GP1c + H+ | Golgi apparatus | 2.4.99.- | ST8SIA5 | 1606358
MAR08183 | CMP-N-acetylneuraminate + GQ1c => CMP + GP1calpha + H+ | Golgi apparatus | 2.4.99.- | ST8SIA5 | -
MAR08228 | acetyl-CoA + GT3 => 9-O-acetylated-GT3 + CoA | Golgi apparatus | - | SLC33A1 | -
MAR08191 | GD3 + UDP-N-acetyl-D-galactosamine => GD2 + H+ + UDP | Golgi apparatus | 2.4.1.92 | B4GALNT1 | -
MAR08186 | GD2 + UDP-galactose => GD1b + H+ + UDP | Golgi apparatus | 2.4.1.62 | B3GALT4 | -
MAR08189 | CMP-N-acetylneuraminate + GD1b => CMP + GT1b + H+ | Golgi apparatus | 2.4.99.4 | ST3GAL1 or ST3GAL4 or ST3GAL2 | -
MAR08178 | CMP-N-acetylneuraminate + GT1b => CMP + GQ1balpha + H+ | Golgi apparatus | 2.4.99.- | ST6GALNAC6 | -
MAR08181 | CMP-N-acetylneuraminate + GT1b => CMP + GQ1b + H+ | Golgi apparatus | 2.4.99.- | ST8SIA5 | 9199191
MAR08226 | acetyl-CoA + GD3 => 9-O-acetylated-GD3 + CoA | Golgi apparatus | - | SLC33A1 | -
MAR08190 | GM3 + UDP-N-acetyl-D-galactosamine => GM2 + H+ + UDP | Golgi apparatus | 2.4.1.92 | B4GALNT1 | -
MAR08185 | GM2 + UDP-galactose => GM1 + H+ + UDP | Golgi apparatus | 2.4.1.62 | B3GALT4 | -
MAR08188 | CMP-N-acetylneuraminate + GM1 => CMP + GD1a + H+ | Golgi apparatus | 2.4.99.4 | ST3GAL1 or ST3GAL4 or ST3GAL2 | -
MAR08175 | CMP-N-acetylneuraminate + GD1a => CMP + GT1aalpha + H+ | Golgi apparatus | 2.4.99.- | ST6GALNAC6 | -
MAR08182 | CMP-N-acetylneuraminate + GD1a => CMP + GT1a + H+ | Golgi apparatus | 2.4.99.- | ST8SIA5 | 9199191
MAR08197 | beta-GalNAc-globoside + H+ + UDP => globoside + UDP-N-acetyl-D-galactosamine | lysosome | - | - | -
MAR08201 | alpha-GalNAc-globoside + H+ + UDP => globoside + UDP-N-acetyl-D-galactosamine | lysosome | 3.2.1.49 | NAGA | -
beta-D-Galactosyl-1,4-beta-D-glucosylceramide galactohydrolase | H2O + LacCer pool => galactose + glucosylceramide pool | lysosome | 3.2.1.23 | LCT and GLB1L and GLB1 and TMPPE | -
MAR08206 | D-galactosyl-N-acylsphingosine + PAPS => H+ + PAP + sulfatide galactocerebroside | Golgi apparatus | 2.8.2.11 | GAL3ST1 | -
MAR08209 | H2O + sulfatide galactocerebroside => D-galactosyl-N-acylsphingosine + H+ + sulfate | lysosome | - | ARSA | -
D-galactosyl-N-acylsphingosine galactohydrolase | D-galactosyl-N-acylsphingosine + H2O => ceramide pool + galactose | lysosome | 3.2.1.46 | GALC | -
N-Acylsphingosine amidohydrolase | ceramide pool + H2O => sphingosine + fatty acid pool | lysosome | - | ASAH1 | -
3'-Phosphoadenylylsulfate:digalactosylceramide 3'-sulfotransferase | digalactosylceramide + PAPS => digalactosylceramidesulfate + H+ + PAP | Golgi apparatus | 2.8.2.11 | GAL3ST1 | -
Digalactosylceramide galactohydrolase | digalactosylceramide + H2O => D-galactosyl-N-acylsphingosine + galactose | lysosome | 3.2.1.22 | GLA | -
MAR08224 | acetyl-CoA + GD3 => 9-O-acetylated-GD3 + CoA | cytosol | - | SLC33A1 | -
MAR08227 | acetyl-CoA + GT3 => 9-O-acetylated-GT3 + CoA | cytosol | - | SLC33A1 | -
3-sn-phosphatidate phosphohydrolase | H2O + sphinganine-1-phosphate => Pi + sphinganine | endoplasmic reticulum | 3.1.3.- | SGPP1 | -
3-sn-phosphatidate phosphohydrolase | H2O + sphingosine-1-phosphate => Pi + sphingosine | endoplasmic reticulum | 3.1.3.- | SGPP1 | -
Sphinganine-1-phosphate pamlmitaldehyde-lyase | sphinganine-1-phosphate => ethanolamine-phosphate + hexadecanal | endoplasmic reticulum | 4.1.2.27 | SGPL1 | -
MAR08238 | H2O + sphingosine-1-phosphate => ethanolamine-phosphate + H+ + palmitate | endoplasmic reticulum | 4.1.2.27 | SGPL1 | -
UDP-glucose:N-acylsphingosine D-glucosyltransferase | ceramide pool + UDP-glucose => glucosylceramide pool + H+ + UDP | endoplasmic reticulum | 2.4.1.80 | UGCG | -
UDP-alpha-D-galactose:beta-D-glucosyl-(1<->1)-ceramide 4-beta-D-galactosyltransferase | glucosylceramide pool + UDP-galactose => H+ + LacCer pool + UDP | endoplasmic reticulum | 2.4.1.- | GLT8D1 or B4GALT7 or PIGV or PIGB or POMGNT1 or B4GALT1 or UGGT2 or GALNT7 or B4GALT2 or A4GNT or B4GALT6 or PIGZ or GLT8D2 or B4GALT4 or GCNT7 or STT3A or UGGT1 or B4GALNT3 or PIGM or OGT or GBGT1 or B3GNT7 or B4GALT5 or B4GALT3 or B3GALT2 or B3GALNT2 or STT3B or B4GALNT2 or MGAT5B or B3GNT2 or B3GALT1 or FUT9 or POFUT3 or QTGAL or B3GNT4 or B3GNT5 or B3GNT8 or B3GNT3 or FUT7 or B4GALNT4 or B3GALT5 or B3GLCT or FUT4 or POFUT4 or B3GNT6 or GLT6D1 or B3GNT9 or ALG1L2 | 10856719
Beta-1, 4 N-Acetylgalactosaminyltransferase | UDP-N-acetyl-D-galactosamine + Galactosyl Glucosyl Ceramide => GA2 + H+ + UDP | Golgi apparatus | 2.4.1.92 | B4GALNT1 | 1601877, 8702839
Beta-Galactosidase, Lysosomal | H2O + Ganglioside Gm1 => galactose + GM2 | lysosome | - | CTSA or GALNS or GLB1 or GM2A or PSAP or NEU1 | -
Hexosaminidase A, Lysosomal | GM2 + H2O => GM3 + N-acetylgalactosamine | lysosome | - | HEXB and GM2A and HEXA | -
Sialidase, Lysosomal (Neu1) | GM3 + H2O => N-acetylneuraminate + Galactosyl Glucosyl Ceramide | lysosome | - | CTSA and GALNS and GLB1 and NEU1 | -
Beta-Galactosidase, Lysosomal | H2O + GA1 => galactose + GA2 | lysosome | - | CTSA or GALNS or GLB1 or GM2A or PSAP or NEU1 | -
Hexosaminidase A;Lysosomal Or Hexosaminidase B;Lysosomal | H2O + GA2 => N-acetylgalactosamine + Galactosyl Glucosyl Ceramide | lysosome | - | (HEXB and GM2A and HEXA) or (HEXB and GM2A) | -
Beta-Galactosidase, Lysosomal | H2O + GD1b => galactose + GD2 | lysosome | - | GLB1 | -
Hexosaminidase A, Lysosomal | H2O + GD2 => N-acetylgalactosamine + GD3 | lysosome | - | HEXB and HEXA | -
Beta-Galactosidase Lysosomal | H2O + GM1alpha => galactose + GM2alpha | lysosome | - | GLB1 | -
Alpha-Galactosidase, Lysosomal | globotriaosylceramide + H2O => galactose + Galactosyl Glucosyl Ceramide | lysosome | - | GLA and PSAP | -
Sialidase, Cytosol (Neu2) | GD1a + H2O => N-acetylneuraminate + Ganglioside Gm1 | cytosol | - | NEU2 | -
Sialidase, Cytosol (Neu2) | H2O + Ganglioside Gm1 => GA1 + N-acetylneuraminate | cytosol | - | NEU2 | -
Sialidase, Cytosol (Neu2) | GD1b + H2O => N-acetylneuraminate + Ganglioside Gm1 | cytosol | - | NEU2 | -
Sialidase, Plasma Membrane (Neu3) | GD1c + H2O => N-acetylneuraminate + GM1b | extracellular | - | - | -
Sialidase, Plasma Membrane (Neu3) | H2O + GM1b => N-acetylneuraminate + GA1 | extracellular | - | NEU3 | -
Sialidase, Plasma Membrane (Neu3) | H2O + GD1a => N-acetylneuraminate + Ganglioside Gm1 | extracellular | - | NEU3 | -
Sialidase, Plasma Membrane (Neu3) | GQ1b + H2O => N-acetylneuraminate + GT1b | extracellular | - | NEU3 | -
Sialidase, Plasma Membrane (Neu3) | H2O + GT1b => N-acetylneuraminate + GD1b | extracellular | - | NEU3 | -
Sialidase, Plasma Membrane (Neu3) | H2O + GD1b => N-acetylneuraminate + Ganglioside Gm1 | extracellular | - | NEU3 | -
Sialidase, Plasma Membrane (Neu3) | H2O + GD2 => GM2 + N-acetylneuraminate | extracellular | - | NEU3 | -
Hexosaminidase A, Plasma Membrane | H2O + GM2 => N-acetylgalactosamine + GM3 | extracellular | - | HEXB and GM2A and HEXA | -
Sialidase, Plasma Membrane (Neu3) | H2O + GM3 => N-acetylneuraminate + Galactosyl Glucosyl Ceramide | extracellular | - | NEU3 | -
Beta-Galactosidase, Plasma Membrane | H2O + Galactosyl Glucosyl Ceramide => galactose + glucosylceramide pool | extracellular | - | GLB1 | -
MAR00766 | galactose + glucosylceramide pool => H2O + LacCer pool | extracellular | 3.2.1.23 | LCT or GLB1L or GLB1 | 12133002, 4475632, 5810070
Beta-Glucosidase, Plasma Membrane (Gba2) | glucosylceramide pool + H2O => glucose + ceramide pool | extracellular | - | GBA2 | -
Sphingomyelin Synthase 2 | PC-LD pool + ceramide pool => SM pool + 1,2-diacylglycerol-LD-PC pool | extracellular | - | SGMS2 | -
Alpha-N-Acetylneuraminate Alpha-2, 8-Sialyltransferase | GM3 + CMP-N-acetylneuraminate => CMP + H+ + GD3 | extracellular | - | ST8SIA4 | -
Sialidase, Plasma Membrane (Neu3) | H2O + GD3 => N-acetylneuraminate + GM3 | extracellular | - | NEU3 | -
Sialidase, Nucleus (Neu3 Or Neu1) | H2O + GD1a => N-acetylneuraminate + Ganglioside Gm1 | nucleus | - | NEU3 or NEU1 | -
Sphingosine Kinase 2 | ATP + sphingosine => ADP + H+ + sphingosine-1-phosphate | nucleus | - | SPHK2 | -
Sphingosine Kinase 2 | ATP + sphinganine => ADP + H+ + sphinganine-1-phosphate | nucleus | - | SPHK2 | -
acyl-CoA:sphingosine N-acyltransferase | ceramide pool + CoA + H+ => sphingosine + acyl-CoA pool | Golgi apparatus | 3.5.1.23 | ASAH1 or ACER1 or ACER2 or ASAH2 | 16940153
ceramide:phosphatidylcholine cholinephosphotransferase | ceramide pool + PC-LD pool => SM pool + 1,2-diacylglycerol-LD-PC pool | Golgi apparatus | 2.7.8.27 | SGMS2 or SGMS1 | 17449912, 14976195, 14685263, 4339164, 4817756
Sphingomyelin cholinephosphohydrolase | H2O + SM pool => ceramide pool + H+ + phosphocholine | Golgi apparatus | 3.1.4.12 | SMPD3 | -
Sphingomyelin Synthase | ceramide pool + PC-LD pool => SM pool + 1,2-diacylglycerol-LD-PC pool | nucleus | - | - | -
Neutral Sphingomyelinase | H2O + SM pool => H+ + ceramide pool + phosphocholine | nucleus | - | SMPD3 | -